LPL_RA3 (Devlin-Moyer/macaw): Folate biosynthesis
Organism: Lactiplantibacillus plantarum WCFS1
12 reactions and 9 genes.

reaction | equation | compartment | EC | gene rule | PMID
R00428: GTP 8,9-hydrolase | H2O + GTP <-> Formamidopyrimidine nucleoside triphosphate | system | 3.5.4.16 | lp_3297 | -
R05046: formamidopyrimidine nucleoside triphosphate amidohydrolase | H2O + Formamidopyrimidine nucleoside triphosphate <-> Formate + 2,5-Diaminopyrimidine nucleoside triphosphate | system | 3.5.4.16 | lp_3297 | -
R05048: 2,5-diaminopyrimidine nucleoside triphosphate mutase | 2,5-Diaminopyrimidine nucleoside triphosphate <-> 2,5-Diamino-6-(5'-triphosphoryl-3',4'-trihydroxy-2'-oxopentyl)-amino-4-oxopyrimidine | system | 3.5.4.16 | lp_3297 | -
R04639: 2-amino-4-hydroxy-6-(erythro-1,2,3-trihydroxypropyl) dihydropteridine triphosphate hydrolase | H2O + 7,8-Dihydroneopterin 3'-triphosphate <-> 2,5-Diamino-6-(5'-triphosphoryl-3',4'-trihydroxy-2'-oxopentyl)-amino-4-oxopyrimidine | system | 3.5.4.16 | lp_3297 | -
R01716: chorismate:L-glutamine aminotransferase | L-Glutamine + Chorismate -> L-Glutamate + 4-Amino-4-deoxychorismate | system | 2.6.1.85 | lp_1652 or lp_1653 | -
R00942: Tetrahydrofolate:L-glutamate gamma-ligase (ADP-forming) | ATP + L-Glutamate + Tetrahydrofolate <-> ADP + Orthophosphate + THF-L-glutamate | system | 6.3.2.17 | lp_2321 or lp_3296 | -
R02237: 7,8-dihydropteroate:L-glutamate ligase (ADP-forming) | ATP + L-Glutamate + Dihydropteroate <-> ADP + Orthophosphate + Dihydrofolate | system | 6.3.2.12, 6.3.2.17 | lp_2321 or lp_3296 | -
R03066: 2-amino-4-hydroxy-6-hydroxymethyl-7,8-dihydropteridine:4-aminobenzoate 2-amino-4-hydroxydihydropteridine-6-methenyltransferase | 4-Aminobenzoate + 2-Amino-4-hydroxy-6-hydroxymethyl-7,8-dihydropteridine <-> H2O + Dihydropteroate | system | 2.5.1.15 | lp_3294 | -
R03067: 2-amino-4-hydroxy-6-hydroxymethyl-7,8-dihydropteridine-diphosphate:4-aminobenzoate 2-amino-4-hydroxydihydropteridine-6-methenyltransferase | 4-Aminobenzoate + 2-Amino-7,8-dihydro-4-hydroxy-6-(diphosphooxymethyl)pteridine <-> Diphosphate + Dihydropteroate | system | 2.5.1.15 | lp_3294 | -
R09394: GTP 3',8-cyclase [(8S)-3',8-cyclo-7,8-dihydroguanosine 5'-triphosphate-forming] | S-Adenosyl-L-methionine + Reduced acceptor + GTP <-> Acceptor + L-Methionine + 5'-Deoxyadenosine + (8S)-3',8-Cyclo-7,8-dihydroguanosine 5'-triphosphate | system | 4.1.99.22 | lp_1480 | -
R11372: (8S)-3',8-cyclo-7,8-dihydroguanosine 5'-triphosphate lyase (cyclic pyranopterin phosphate-forming) | H2O + (8S)-3',8-Cyclo-7,8-dihydroguanosine 5'-triphosphate <-> Diphosphate + Precursor Z | system | 4.6.1.17 | lp_1492 | -
R09735: adenylyl-molybdopterin:molybdate molybdate transferase (AMP-forming) | Molybdate + Adenylated molybdopterin <-> H2O + AMP + Molybdoenzyme molybdenum cofactor | system | 2.10.1.1 | lp_1494 | -